Glyoxylate and dicarboxylate metabolism in Helicobacter pylori 26695
Subsystem of HP (mendessoares/MMinte), a genome-scale metabolic model of Helicobacter pylori 26695. It holds 3 reactions and 2 genes.
The model file names no subsystems; reactions are grouped by the subsystem or pathway that their identifiers have in BiGG, VMH, KEGG or MetaCyc, so a group may be only a fragment of its pathway.

- 4 Hydroxy 2 oxoglutarate C5H4O6 [cytosol] ⇌ Glyoxylate [cytosol] + Pyruvate [[]. 2-dehydro-3-deoxy-phosphogluconate aldolase (EC 4.1.3.16, 4.1.3.42), encoded by HP1099.
- Glycolaldehyde + H2O + Nicotinamide adenine dinucleotide ⇌ Glycolate C2H3O3 + 2 H+ + Nicotinamide adenine dinucleotide - reduced in the cytosol. Glycolaldehyde dehydrogenase, no gene assigned.
- Glycolate C2H3O3 + O2 → Glyoxylate + Hydrogen peroxide in the cytosol. Glycolate oxidase (EC 1.1.3.15), encoded by HP0509.